One subsystem of Leptolyngbya_sp.O-77 (paromita98/RECONSTRUCTION-OF-GENOME-SCALE-METABOLIC-MODEL), a genome-scale metabolic model of an organism or community that the file does not name: 5 reactions and 7 genes.

1. Uroporphyrinogen-III carboxy-lyase, EC 4.1.1.37
   4 H+ + UroporphyrinogenIII → 4 CO2 + CoproporphyrinogenIII  (cytosol)
   Genes: NZ_AP017367_1_4700643_4699639
   KEGG R03197; MetaNetX MNXR105140

2. Magnesium-protoporphyrin IX chelatase, EC 6.6.1.1
   H2O + ATP + Protoporphyrin + Mg ⇌ Phosphate + 3 H+ + ADP + Mg-protoporphyrin IX  (cytosol)
   Genes: NZ_AP017367_1_2842507_2846481 and NZ_AP017367_1_2999441_2998383 and NZ_AP017367_1_3872580_3874631
   KEGG R03877; MetaNetX MNXR101721

3. S-adenosyl-L-methionine:magnesium-protoporphyrin-IX O-methyltransferase, EC 2.1.1.11
   S-Adenosyl-L-methionine + Mg-protoporphyrin IX ⇌ S-Adenosyl-homocysteine + Mg-Protoporphyrin IX 13-monomethyl ester  (cytosol)
   Genes: NZ_AP017367_1_1120537_1119866
   KEGG R04237; MetaNetX MNXR101728

4. Uroporphyrinogen I carboxy-lyase, EC 4.1.1.37
   4 H+ + UroporphyrinogenI → 4 CO2 + CoproporphyrinogenI  (cytosol)
   Genes: NZ_AP017367_1_4700643_4699639
   KEGG R04972; MetaNetX MNXR105141

5. ATP-dependent ferredoxin:protochlorophyllide-a 7,8-oxidoreductase, EC 1.3.7.7
   2 H2O + 2 ATP + Protochlorophyllide + 2 Reducedferredoxin → 2 Phosphate + 2 ADP + Chlorophyllide + 2 Oxidizedferredoxin  (cytosol)
   Genes: NZ_AP017367_1_1257865_1256342 and NZ_AP017367_1_2934581_2933190

Genes: NZ_AP017367_1_4700643_4699639, NZ_AP017367_1_2842507_2846481, NZ_AP017367_1_2999441_2998383, NZ_AP017367_1_3872580_3874631, NZ_AP017367_1_1120537_1119866, NZ_AP017367_1_1257865_1256342, NZ_AP017367_1_2934581_2933190

Subsystem: 3,8-divinyl-chlorophyllide a biosynthesis II (anaerobic)